One subsystem of Path2Models BMID000000142441, a genome-scale metabolic model of Pseudomonas aeruginosa M18: 1 reaction and 1 gene.
The model assigns no subsystems; reactions are grouped by the KEGG pathway of their KEGG reaction, so a group may be only a fragment of its pathway. Arrows are two-way because the pipeline did not curate directions.

reaction | equation | compartment | EC | gene rule | PMID
sedoheptulose-7-phosphate:D-glyceraldehyde-3-phosphate glycolaldehydetransferase | sedoheptulose 7-phosphate(2-) + 1-deoxy-1-imino-D-erythrose 4-phosphate <-> 3-amino-3-deoxy-D-fructose 6-phosphate + D-ribose 5-phosphate | intracellular | 2.2.1.-, 2.2.1.1 | PAM18_0549 | -

Subsystem: Biosynthesis of ansamycins